Fatty Acid Degradation in Veillonella rogosae JCM 15642
Subsystem of 1298595.6 (emmamglass/ProbioticsAndWomensHealth), a genome-scale metabolic model of Veillonella rogosae JCM 15642. It holds 8 reactions and 6 genes.
The model file names no subsystems; reactions are grouped by the subsystem or pathway that their identifiers have in BiGG, VMH, KEGG or MetaCyc, so a group may be only a fragment of its pathway.
Identifiers like vdn:NCTC11831_01287 are KEGG genes, often of other species, which seem to stand in for this genome's matching genes.

reaction | equation | compartment | EC | gene rule | PMID
rxn31210_c: Acetyl-Coa C-Acyltransferase, Putative / 3-Ketoacyl-Coa Thiolase, Putative | 2 Acetyl-CoA <-> Acetoacetyl-CoA + CoA | cytosol | 2.3.1.9 | vdn:NCTC11831_01287 | -
rxn05871_c: primary_alcohol:NAD+ oxidoreductase | 1-Alcohol + NAD <-> RCHO + NADH + H+ | cytosol | 1.1.1.1, 1.1.1.71 | toc:Toce_0214 | -
rxn15053_c: Aldehyde:NAD+ oxidoreductase | H2O + NAD + RCHO <-> Fatty acid + NADH + 2 H+ | cytosol | 1.2.1.3, 1.2.1.5 | vdn:NCTC11831_01493 | -
rxn31412_c: Butanoyl-CoA:oxygen 2-oxidoreductase | FAD + Butyryl-CoA <-> Crotonyl-CoA + FADH2 | cytosol | 1.3.3.6, 1.3.8.1, 1.3.99.- | ctc:CTC_01387 or dalk:DSCA_58830 | -
rxn34630_c: Probable Enoyl-Coa Hydratase/Isomerase | H2O + Crotonyl-CoA <-> (S)-3-Hydroxybutyryl-CoA | cytosol | 4.2.1.-, 4.2.1.17, 4.2.1.55 | pir:VN12_13235 | -
rxn31441_c: Lauroyl-CoA:(acceptor) 2,3-oxidoreductase | (2E)-Dodecenoyl-CoA + FADH2 -> Lauroyl-CoA + FAD | cytosol | 1.3.3.6, 1.3.99.-, 1.3.99.13 | dalk:DSCA_58830 | -
rxn31439_c: Octanoyl-CoA:oxygen 2-oxidoreductase | (2E)-Octenoyl-CoA + FADH2 -> Octanoyl-CoA + FAD | cytosol | 1.3.3.6, 1.3.99.-, 1.3.99.13 | dalk:DSCA_58830 | -
rxn31451_c: Decanoyl-CoA:(acceptor) 2,3-oxidoreductase | (2E)-Decenoyl-CoA + FADH2 -> Decanoyl-CoA + FAD | cytosol | 1.3.3.6, 1.3.99.-, 1.3.99.13 | dalk:DSCA_58830 | -